180_genome (pavan-kumar-s/community_modelling): L-leucine degradation III
Organism: an organism or community that the file does not name
20 reactions and 5 genes.

1. Ethanol:NAD+ oxidoreductase, EC 1.1.1.1
   NAD + Ethanol ⇌ H+ + NADH + Acetaldehyde  (cytosol)
   Genes: NODE_1_1233356_1230774

2. Glycerol:NAD+ oxidoreductase, EC 1.1.1.1
   NAD + Glycerol ⇌ H+ + NADH + D-Glyceraldehyde  (cytosol)
   Genes: NODE_1_1233356_1230774 or NODE_1_853957_853154

3. L-Leucine:2-oxoglutarate aminotransferase, EC 2.6.1.42
   2-Oxoglutarate + L-Leucine ⇌ L-Glutamate + 4MOP  (cytosol)
   Genes: NODE_1_1031258_1030212

4. L-Valine:2-oxoglutarate aminotransferase, EC 2.6.1.42
   2-Oxoglutarate + L-Valine ⇌ L-Glutamate + 3-Methyl-2-oxobutanoate  (cytosol)
   Genes: NODE_1_1031258_1030212

5. L-Isoleucine:2-oxoglutarate aminotransferase, EC 2.6.1.42
   2-Oxoglutarate + L-Isoleucine ⇌ L-Glutamate + 3MOP  (cytosol)
   Genes: NODE_1_1031258_1030212

6. Retinol:NAD+ oxidoreductase, EC 1.1.1.1
   NAD + Retinol ⇌ H+ + NADH + Retinal  (cytosol)
   Genes: NODE_1_1233356_1230774 or NODE_1_83723_84520

7. Propane-1,3-diol:NAD+ 1-oxidoreductase, EC 1.1.1.1
   H+ + NADH + Propanal ⇌ NAD + Optal  (cytosol)
   Genes: NODE_1_1233356_1230774 or NODE_1_1749470_1748298

8. Phenylethylalcohol:NAD+ oxidoreductase, EC 1.1.1.1
   NAD + 2-phenylethanol ⇌ H+ + NADH + alpha-Tolualdehyde  (cytosol)
   Genes: NODE_1_1233356_1230774

9. 4-Hydroxyphenylethanol:NAD+ oxidoreductase, EC 1.1.1.1
   NAD + Tyrosol ⇌ H+ + NADH + 4-Hydroxyphenylacetaldehyde  (cytosol)
   Genes: NODE_1_1233356_1230774

10. rxn03282, EC 1.1.1.1
   NAD + 5beta-Cholestane-3alpha,7alpha,26-triol ⇌ H+ + NADH + 3alpha,7alpha-Dihydroxy-5beta-cholestan-26-al  (cytosol)
   Genes: NODE_1_1233356_1230774

11. 3,4-Dihydroxyphenylethyleneglycol:NAD+ oxidoreductase, EC 1.1.1.1
   NAD + 3,4-Dihydroxyphenylethyleneglycol ⇌ H+ + NADH + 3,4-Dihydroxymandelaldehyde  (cytosol)
   Genes: NODE_1_1233356_1230774

12. 3-Methylbutanol:NAD(P) oxidoreductase, EC 1.1.1.1
   NAD + Isoamyl alcohol ⇌ H+ + NADH + 3-Methylbutanal  (cytosol)
   Genes: NODE_1_1233356_1230774

13. 1-hydroxymethylnaphthalene:NAD+ oxidoreductase, EC 1.1.1.1
   NAD + 1-Naphthalenemethanol ⇌ H+ + NADH + 1-Naphthaldehyde  (cytosol)
   Genes: NODE_1_1233356_1230774

14. (2-naphthyl)methanol:NAD+ oxidoreductase, EC 1.1.1.1
   NAD + (2-Naphthyl)methanol ⇌ H+ + NADH + 2-Naphthaldehyde  (cytosol)
   Genes: NODE_1_1233356_1230774

15. Trichloroethanol:NAD+ oxidoreductase, EC 1.1.1.1
   H+ + NADH + Chloral hydrate → H2O + NAD + Trichloroethanol  (cytosol)
   Genes: NODE_1_1233356_1230774

16. alcophosphamide:NAD+ oxidoreductase, EC 1.1.1.1
   H+ + NADH + Aldophosphamide ⇌ NAD + Alcophosphamide  (cytosol)
   Genes: NODE_1_1233356_1230774

17. 2-phenyl-1,3-propanediol monocarbamate:NAD+ oxidoreductase, EC 1.1.1.1
   NAD + 2-Phenyl-1,3-propanediol monocarbamate ⇌ H+ + NADH + 3-Carbamoyl-2-phenylpropionaldehyde  (cytosol)
   Genes: NODE_1_1233356_1230774

18. 4-hydroxy-5-phenyltetrahydro-1,3-oxazin-2-one:NAD+ oxidoreductase, EC 1.1.1.1
   NAD + 4-Hydroxy-5-phenyltetrahydro-1,3-oxazin-2-one ⇌ H+ + NADH + 5-Phenyl-1,3-oxazinane-2,4-dione  (cytosol)
   Genes: NODE_1_1233356_1230774

19. trans-3-Chloro-2-propene-1-ol:NAD+ oxidoreductase, EC 1.1.1.1
   NAD + trans-3-Chloro-2-propene-1-ol ⇌ H+ + NADH + 3-Chloroallyl aldehyde  (cytosol)
   Genes: NODE_1_1233356_1230774

20. cis-3-Chloro-2-propene-1-ol:NAD+ oxidoreductase, EC 1.1.1.1
   NAD + cis-3-Chloro-2-propene-1-ol ⇌ H+ + NADH + cis-3-Chloroallyl aldehyde  (cytosol)
   Genes: NODE_1_1233356_1230774